Lactobacillus rhamnosus LRHMDP3 (Tjmoutinho/Lactobacillus): Valine, leucine and isoleucine degradation
Organism: Lacticaseibacillus rhamnosus LRHMDP3
4 reactions and 2 genes.
The model file names no subsystems; reactions are grouped by the subsystem or pathway that their identifiers have in BiGG, VMH, KEGG or MetaCyc, so a group may be only a fragment of its pathway.

1. L-Isoleucine:2-oxoglutarate aminotransferase, EC 2.6.1.42
   2-Oxoglutarate + L-Isoleucine <-> L-Glutamate + 3MOP  (cytosol)
   Genes: 1203259_._4_._peg_._2223

2. L-Valine:2-oxoglutarate aminotransferase, EC 2.6.1.42, 2.6.1.6
   2-Oxoglutarate + L-Valine <-> L-Glutamate + 3-Methyl-2-oxobutanoate  (cytosol)
   Genes: 1203259_._4_._peg_._2223

3. L-Leucine:2-oxoglutarate aminotransferase, EC 2.6.1.42, 2.6.1.6, 2.6.1.67
   2-Oxoglutarate + L-Leucine <-> L-Glutamate + 4MOP  (cytosol)
   Genes: 1203259_._4_._peg_._2223

4. acetyl-CoA:propanoyl-CoA 2-C-acetyltransferase, EC 2.3.1.16, 2.3.1.9
   Acetyl-CoA + Propionyl-CoA <-> CoA + 2-Methylacetoacetyl-CoA  (cytosol)
   Genes: 1203259_._4_._peg_._2566

Genes: 1203259_._4_._peg_._2223, 1203259_._4_._peg_._2566